gapfilled_cpd15533_c0 (C-CoMP-STC/GEM-mit1002): genome-scale metabolic model of an organism or community that the file does not name
File gapfilled_cpd15533_c0.xml in the GitHub repository C-CoMP-STC/GEM-mit1002.
kbase_compartment_data_c0: {'pH': 7, 'potential': 0, 'compartmentIndex': '0'}
kbase_compartment_data_e0: {'pH': 7, 'potential': 0, 'compartmentIndex': '0'}

The model has 2598 reactions, 1244 metabolites and 841 genes. Metabolites by compartment: cytosol 1182, extracellular 62.
The model file names no subsystems; reactions are grouped by the subsystem or pathway that their identifiers have in BiGG, VMH, KEGG or MetaCyc, so a group may be only a fragment of its pathway.

Subsystems (reactions, genes):
- Exchange and demand reactions: 1299, 0
- Reactions with no subsystem: 326, 235
- Purine metabolism: 79, 54
- Transport: 74, 88
- Pyrimidine metabolism: 71, 32
- Fatty acid biosynthesis: 35, 18
- Arginine and proline metabolism: 29, 31
- Alanine, aspartate and glutamate metabolism: 26, 28
- Glycine, serine and threonine metabolism: 25, 33
- Valine, leucine and isoleucine degradation: 23, 19
- Glycolysis / Gluconeogenesis: 23, 27
- Pentose phosphate pathway: 21, 14
- Phenylalanine, tyrosine and tryptophan biosynthesis: 20, 17
- Porphyrin and chlorophyll metabolism: 19, 18
- Histidine metabolism: 18, 14
- Folate biosynthesis: 17, 18
- Cysteine and methionine metabolism: 17, 20
- Pantothenate and CoA biosynthesis: 15, 12
- Pentose and glucuronate interconversions: 15, 9
- Fatty acid elongation: 15, 11
- Valine, leucine and isoleucine biosynthesis: 15, 10
- Galactose metabolism: 15, 6
- Fructose and mannose metabolism: 14, 5
- Glyoxylate and dicarboxylate metabolism: 14, 15
- Lipopolysaccharide biosynthesis: 13, 13
- Pyruvate metabolism: 13, 16
- Citrate cycle (TCA cycle): 12, 12
- Nicotinate and nicotinamide metabolism: 12, 15
- Fatty Acid Degradation: 12, 17
- Lysine biosynthesis: 12, 10
- Phenylalanine metabolism: 11, 16
- Propanoate metabolism: 11, 14
- Ubiquinone and other terpenoid-quinone biosynthesis: 11, 12
- Amino sugar and nucleotide sugar metabolism: 11, 9
- Lysine degradation: 10, 2
- biotin biosynthesis I: 10, 7
- Starch and sucrose metabolism: 9, 7
- Riboflavin metabolism: 9, 6
- One carbon pool by folate: 9, 9
- Terpenoid backbone biosynthesis: 9, 9
- Butanoate metabolism: 9, 7
- Vitamin B6 metabolism: 8, 8
- Benzoate degradation: 8, 6
- Peptidoglycan biosynthesis: 7, 6
- Methane metabolism: 7, 5
- Thiamine metabolism: 7, 4
- Biotin metabolism: 7, 5
- Glutathione metabolism: 6, 17
- Streptomycin biosynthesis: 6, 7
- Nitrogen metabolism: 6, 5
- molybdenum cofactor biosynthesis: 6, 5
- beta-Alanine metabolism: 5, 4
- Tryptophan metabolism: 5, 3
- Glycerophospholipid metabolism: 5, 3
- Glycerolipid metabolism: 5, 8
- Tyrosine metabolism: 4, 2
- Inositol phosphate metabolism: 3, 1
- Carbon fixation in photosynthetic organisms: 3, 3
- D-Alanine metabolism: 3, 3
- superpathway of chorismate metabolism: 3, 5
- Sulfur metabolism: 3, 7
- Synthesis and degradation of ketone bodies: 3, 4
- Naphthalene degradation: 3, 0
- 2-methylcitrate cycle II: 3, 0
- glycerol-3-phosphate to cytochrome bo oxidase electron transfer: 2, 1
- Taurine and hypotaurine metabolism: 2, 2
- Aminobenzoate degradation: 2, 4
- Carbon fixation pathways in prokaryotes: 2, 3
- Geraniol degradation: 2, 2
- D-Glutamine and D-glutamate metabolism: 2, 2
- adenosylcobalamin biosynthesis II (aerobic): 2, 2
- aerobic respiration I (cytochrome c): 2, 8
- long-chain fatty acid activation: 2, 7
- thiazole biosynthesis II (aerobic bacteria): 2, 2
- bis(guanylyl molybdenum cofactor) biosynthesis: 2, 1
- L-histidine degradation II: 2, 0
- catechol degradation to beta-ketoadipate: 2, 0
- Biosynthesis of siderophore group nonribosomal peptides: 1, 2
- superpathway of (Kdo)2-lipid A biosynthesis: 1, 1
- (aminomethyl)phosphonate degradation: 1, 1
- 2-deoxy-D-glucose 6-phosphate degradation: 1, 2
- sporopollenin precursors biosynthesis: 1, 1
- Cyanoamino acid metabolism: 1, 4
- L-lysine biosynthesis I: 1, 1
- glycerol degradation I: 1, 1
- superpathway of phospholipid biosynthesis I (bacteria): 1, 1
- 1,3-propanediol biosynthesis (engineered): 1, 1
- superoxide radicals degradation: 1, 2
- Aminoacyl-tRNA biosynthesis: 1, 1
- rubber biosynthesis: 1, 1
- glycerol degradation V: 1, 1
- formaldehyde oxidation II (glutathione-dependent): 1, 1
- heterolactic fermentation: 1, 1
- ATP biosynthesis: 1, 9
- superpathway of methylglyoxal degradation: 1, 3
- Biosynthesis of unsaturated fatty acids: 1, 1
- ophiobolin F biosynthesis: 1, 1
- enterobacterial common antigen biosynthesis: 1, 1
- phenylmercury acetate degradation: 1, 1
- L-valine degradation I: 1, 1
- Styrene degradation: 1, 1
- superpathway of histidine, purine, and pyrimidine biosynthesis: 1, 1
- 9-decynoate biosynthesis: 1, 1
- sedoheptulose bisphosphate bypass: 1, 1
- pentose phosphate pathway (oxidative branch) I: 1, 1
- beta-alanine biosynthesis II: 1, 1
- superpathway of fucose and rhamnose degradation: 1, 1
- thiamine diphosphate biosynthesis I (E. coli): 1, 1
- cytidylyl molybdenum cofactor biosynthesis: 1, 1
- prenylated FMNH2 biosynthesis: 1, 1
- biotin biosynthesis II: 1, 1
- thiazole biosynthesis I (facultative anaerobic bacteria): 1, 1
- guanylyl molybdenum cofactor biosynthesis: 1, 1
- pyruvate fermentation to acetate and lactate I: 1, 3
- methylerythritol phosphate pathway I: 1, 1
- lipoate biosynthesis and incorporation III (Bacillus): 1, 1
- glycogen degradation I: 1, 1
- L-lysine degradation VII: 1, 0
- Tropane, piperidine and pyridine alkaloid biosynthesis: 1, 0
- Toluene degradation: 1, 0
- pyrimidine deoxyribonucleosides degradation: 1, 0
- superpathway of L-arginine, putrescine, and 4-aminobutanoate degradation: 1, 0
- alginate degradation: 1, 0
- pyruvate fermentation to propanoate I: 1, 0
- superpathway of pentose and pentitol degradation: 1, 0

Biomass reaction GramNegativeBiomass: 0.031 DNA + 0.563 Protein + 0.21 mRNA + 0.00280458 CoA + 0.00280458 ACP + 0.00280458 NAD + 0.00280458 NADP + 0.00280458 K+ + 0.00280458 Mg + 0.00280458 fe3 + 0.00280458 Ca2+ + 0.00280458 Cl- + 0.00280458 Co2+ + 0.00280458 Cu2+ + 0.00280458 FAD + 0.00280458 Fe2+ + 0.00280458 Mn2+ + 0.00280458 Sulfate + 0.00280458 Zn2+ + 0.00280458 Pyridoxal phosphate + 0.00280458 Riboflavin + 0.00280458 S-Adenosyl-L-methionine + 0.00280458 10-Formyltetrahydrofolate + 0.00280458 Tetrahydrofolate + 0.00280458 5-Methyltetrahydrofolate + 0.00280458 GSH + 0.00280458 Heme + 0.00280458 Siroheme + 0.00280458 Spermidine + 0.00280458 Putrescine + 0.00280458 TPP + 0.00280458 Ubiquinone-8 + 0.00280458 2-Demethylmenaquinone 8 + 0.00280458 Menaquinone 8 + 0.00280458 Calomide + 0.00280458 BIOT + 0.00280458 UDP-N-acetylglucosamine + 0.00280458 FMN + 0.0311018 Stearoylcardiolipin (B. subtilis) + 0.0311018 Phosphatidylglycerol dioctadecanoyl + 0.0311018 phosphatidylethanolamine dioctadecanoyl + 0.0250024 core oligosaccharide lipid A + 0.0250024 Bactoprenyl diphosphate + 0.0250024 Peptidoglycan polymer (n subunits) + 40 ATP + 40 H2O => 0.00280458 apo-ACP + 39.9972 Phosphate + 0.00280458 Dimethylbenzimidazole + 0.00280458 Cobinamide + 0.0250024 Peptidoglycan polymer (n-1 subunits) + 40 ADP + 40 H+ + Biomass